Model Exported from COBRA Toolbox (emilpaulitz/PCM): MetaCyc:L-citrulline degradation
Organism: an organism or community that the file does not name
6 reactions and 3 genes.

- Adenosine 5-triphosphate + Carbamate → Adenosine 5-diphosphate + H+, proton + Carbamoyl phosphate in the chloroplast. ATP:carbamate phosphotransferase (EC 6.3.5.5), encoded by ATKyr_1_1G36640.
- Adenosine 5-diphosphate + H+, proton + Carbamoyl phosphate → Adenosine 5-triphosphate + Carbamate in the chloroplast. ATP:carbamate phosphotransferase (reversible) (EC 6.3.5.5), encoded by ATKyr_1_1G36640.
- Adenosine 5-triphosphate + Carbamate → Adenosine 5-diphosphate + H+, proton + Carbamoyl phosphate in the chloroplast. ATP:carbamate phosphotransferase (EC 6.3.5.5), encoded by ATKyr_1_3G36880.
- Adenosine 5-diphosphate + H+, proton + Carbamoyl phosphate → Adenosine 5-triphosphate + Carbamate in the chloroplast. ATP:carbamate phosphotransferase (reversible) (EC 6.3.5.5), encoded by ATKyr_1_3G36880.
- L-Ornithine + Carbamoyl phosphate → Orthophosphate + L-Citrulline in the chloroplast. Carbamoyl-phosphate:L-ornithine carbamoyltransferase (EC 2.1.3.3), encoded by ATKyr_1_1G67620.
- Orthophosphate + L-Citrulline → L-Ornithine + Carbamoyl phosphate in the chloroplast. Carbamoyl-phosphate:L-ornithine carbamoyltransferase (reversible) (EC 2.1.3.3), encoded by ATKyr_1_1G67620.